One subsystem of Gut microbiome atlas model msp_0760, a genome-scale metabolic model of Clostridium sp. 29 15 & CAG:265 (metagenomic species pangenome msp_0760): 10 reactions.
The model file names no subsystems; reactions are grouped by the subsystem or pathway that their identifiers have in BiGG, VMH, KEGG or MetaCyc, so a group may be only a fragment of its pathway.

1. ATP:4-amino-5-hydroxymethyl-2-methylpyrimidine 5-phosphotransferase, EC 2.7.1.49
   ATP + Toxopyrimidine => ADP + 4-Amino-5-phosphomethyl-2-methylpyrimidine  (cytosol)

2. ATP:4-amino-2-methyl-5-phosphomethylpyrimidine phosphotransferase, EC 2.7.4.7
   ATP + 4-Amino-5-phosphomethyl-2-methylpyrimidine <=> ADP + 4-Amino-2-methyl-5-diphosphomethylpyrimidine  (cytosol)

3. 2-Methyl-4-amino-5-hydroxymethylpyrimidine-diphosphate:4-methyl-5-, EC 2.5.1.3
   H+ + 4-Methyl-5--2-phosphoethyl-thiazole + 4-Amino-2-methyl-5-diphosphomethylpyrimidine <=> PPi + Thiamine phosphate  (cytosol)

4. thiamin phosphatase, extracellular, EC 3.1.3.-, 3.1.3.2
   H2O + Thiamine phosphate => Phosphate + H+ + Thiamin  (cytosol)

5. ATP:thiamin pyrophosphotransferase, EC 2.7.6.2
   ATP + Thiamin => AMP + TPP  (cytosol)

6. Thiamin diphosphate phosphohydrolase, EC 3.6.1.15
   H2O + TPP => Phosphate + H+ + Thiamine phosphate  (cytosol)

7. ATP:thiamin pyrophosphotransferase, EC 2.7.4.15, 2.7.6.2
   ATP + TPP <=> ADP + Thiamin triphosphate  (cytosol)

8. ATP:4-methyl-5-(2-hydroxyethyl)-thiazole 2-phosphotransferase, EC 2.7.1.50
   ATP + 4-Methyl-5--2-hydroxyethyl-thiazole => ADP + 4-Methyl-5--2-phosphoethyl-thiazole  (cytosol)

9. 1-Deoxy-D-xylulose-5-phosphate pyruvate-lyase (carboxylating), EC 2.2.1.7
   Pyruvate + H+ + Glyceraldehyde3-phosphate => CO2 + 1-deoxy-D-xylulose5-phosphate  (cytosol)

10. L-cysteine:[ThiI] sulfurtransferase, EC 2.8.1.7
   L-Cysteine + C15811 <=> L-Alanine + C15812  (cytosol)

Subsystem: Thiamine metabolism